Mada85 (Talon-Jost/SynCom): CDP-6-deoxy-D-gulose biosynthesis
Organism: an organism or community that the file does not name
5 reactions and 2 genes.

1. alpha-D-Glucose 1-phosphate 1,6-phosphomutase (rxn00704_c0), EC 5.4.2.2, 2.7.5.1
   Glucose-1-phosphate <=> D-glucose-6-phosphate  (cytosol)
   Genes: gnl_DSMZ_unitig_0_quiver_consensus_2338819_2337404 or gnl_DSMZ_unitig_0_quiver_consensus_2406976_2408379

2. D-Ribose 1,5-phosphomutase (rxn00778_c0), EC 5.4.2.2, 2.7.5.1
   Ribose 1-phosphate <=> ribose-5-phosphate  (cytosol)
   Genes: gnl_DSMZ_unitig_0_quiver_consensus_2338819_2337404 or gnl_DSMZ_unitig_0_quiver_consensus_2406976_2408379

3. alpha-D-Hexose 1-phosphate 1,6-phosphomutase (rxn02379_c0), EC 5.4.2.2, 2.7.5.1
   alpha-D-Hexose 1-phosphate <=> alpha-D-Hexose 6-phosphate  (cytosol)
   Genes: gnl_DSMZ_unitig_0_quiver_consensus_2338819_2337404 or gnl_DSMZ_unitig_0_quiver_consensus_2406976_2408379

4. alpha-D-glucose 1,6-phosphomutase (rxn12204_c0), EC 5.4.2.2, 2.7.5.1
   Glucose-1-phosphate <=> beta-D-Glucose 6-phosphate  (cytosol)
   Genes: gnl_DSMZ_unitig_0_quiver_consensus_2338819_2337404 or gnl_DSMZ_unitig_0_quiver_consensus_2406976_2408379

5. D-Ribose 1,5-phosphomutase (rxn15115_c0), EC 5.4.2.2, 2.7.5.1
   Ribose 1-phosphate <=> alpha-D-Ribose 5-phosphate  (cytosol)
   Genes: gnl_DSMZ_unitig_0_quiver_consensus_2338819_2337404 or gnl_DSMZ_unitig_0_quiver_consensus_2406976_2408379

Genes: gnl_DSMZ_unitig_0_quiver_consensus_2338819_2337404, gnl_DSMZ_unitig_0_quiver_consensus_2406976_2408379